Path2Models BMID000000142738: Vitamin B6 metabolism
Organism: Ruminococcus obeum A2-162
3 reactions and 3 genes.
The model assigns no subsystems; reactions are grouped by the KEGG pathway of their KEGG reaction, so a group may be only a fragment of its pathway. Arrows are two-way because the pipeline did not curate directions.

reaction | equation | compartment | EC | gene rule | PMID
MNXR56517_i: NAD-dependent threonine 4-phosphate dehydrogenase | 2 H(+) + NADH(2-) + (2S)-2-amino-3-oxo-4-(phosphonatooxy)butanoate <-> 4-(phosphonooxy)-L-threonine + NAD(+) | intracellular | 1.1.1.262 | CK5_20050 | -
MNXR239_i: O-Phospho-4-hydroxy-L-threonine phospho-lyase (adding water) | H2O + 4-(phosphonooxy)-L-threonine <-> 4-hydroxy-L-threonine + phosphate | intracellular | 4.2.3.1 | CK5_28950 | -
MNXR32039_i: O-Phospho-4-hydroxy-L-threonine:2-oxoglutarate aminotransferase | 2-oxoglutarate + 4-(phosphonooxy)-L-threonine <-> (R)-3-hydroxy-2-oxo-4-(phosphonatoooxy)butanoate + L-glutamate | intracellular | 2.6.1.52 | CK5_23590 | -